A KEGG organism pathway
Organism: Tachysurus vachellii (Eukaryotes > Animals > Fishes > Siluriformes) (part 6 of 14)
Projected from a reference pathway through KEGG orthologs, so not all of it need apply to this organism.

Reaction sequence 86:
Step 3: Calcidiol <=> Calcitriol. Calcidiol + 2 Reduced adrenal ferredoxin + 2 H+ + Oxygen <=> Calcitriol + Oxidized adrenal ferredoxin + H2O (R03610, EC 1.14.15.18). Catalysed by calcidiol 1-monooxygenase (25-hydroxyvitamin D3 1alpha-hydroxylase): cyp27b1 (132838018).

Reaction sequence 87:
Step 1: Sphingosine <=> Sphingosine 1-phosphate. Sphingosine + ATP <=> Sphingosine 1-phosphate + ADP (R01926, EC 2.7.1.91). Catalysed by sphingosine kinase: 132842163, 132845010, sphk2 (132846389).
Step 2: Sphingosine 1-phosphate <=> Ethanolamine phosphate. Sphingosine 1-phosphate <=> Ethanolamine phosphate + Hexadecenal (R06516, EC 4.1.2.27). Catalysed by sphinganine-1-phosphate aldolase: sgpl1 (132847387).

Reaction sequence 88:
Step 1: Lactosylceramide <=> Lc3Cer. UDP-N-acetyl-D-glucosamine + Lactosylceramide <=> UDP + Lc3Cer (R05971, EC 2.4.1.206). Catalysed by beta-1,3-N-acetylglucosaminyltransferase 5: b3gnt5b (132847850), b3gnt5a (132853530).
Step 2: Lc3Cer <=> Lc4Cer. UDP-D-galactose + Lc3Cer <=> UDP + Lc4Cer (R06006, EC 2.4.1.86). Catalysed by beta-1,3-galactosyltransferase 1: b3galt1a (132844957), b3galt1b (132850687); beta-1,3-galactosyltransferase 2: 132838606, 132838607, 132838831, 132848221, b3galt2 (132851067), b3galt8 (132855320), 132857008.

Reaction sequence 89:
Step 1: Starch <=> D-Glucose 1-phosphate. Starch + Orthophosphate <=> Amylose + D-Glucose 1-phosphate (R02111, EC 2.4.1.1). Catalysed by glycogen phosphorylase: pygl (132847438), pygmb (132848796), pygb (132851991), pygma (132860217); glycogen debranching enzyme: 132846448, agla (132857843).
Step 2: D-Glucose 1-phosphate <=> D-Glucose 6-phosphate (R08639, EC 5.4.2.2). Catalysed by phosphoglucomutase: pgm1, 132847831.

Reaction sequence 90:
Step 1: GDP-mannose <=> GDP-4-dehydro-6-deoxy-D-mannose. GDP-mannose <=> GDP-4-dehydro-6-deoxy-D-mannose + H2O (R00888, EC 4.2.1.47). Catalysed by GDPmannose 4,6-dehydratase: gmds (132843258).
Step 2: GDP-4-dehydro-6-deoxy-D-mannose <=> GDP-L-fucose. GDP-L-fucose + NADP+ <=> GDP-4-dehydro-6-deoxy-D-mannose + NADPH + H+ (R05692, EC 1.1.1.271). Catalysed by GDP-L-fucose synthase: 132839241, 132854610.

Reaction sequence 91 (genes listed for only part of it):
Step 1: Cholesterol <=> 7alpha-Hydroxycholesterol. Cholesterol + Oxygen + [Reduced NADPH---hemoprotein reductase] <=> 7alpha-Hydroxycholesterol + [Oxidized NADPH---hemoprotein reductase] + H2O (R01463, EC 1.14.14.23). Catalysed by cholesterol 7alpha-monooxygenase: 132848476, cyp7a1 (132858364).
Step 2: 7alpha-Hydroxycholesterol <=> 7alpha-Hydroxycholest-4-en-3-one. 7alpha-Hydroxycholesterol + NAD+ <=> 7alpha-Hydroxycholest-4-en-3-one + NADH + H+ (R04263, EC 1.1.1.181). Catalysed by cholest-5-ene-3beta,7alpha-diol 3beta-dehydrogenase: hsd3b7 (132861138).
Step 3: 7alpha-Hydroxycholest-4-en-3-one <=> 4-Cholesten-7alpha,12alpha-diol-3-one. 7alpha-Hydroxycholest-4-en-3-one + [Reduced NADPH---hemoprotein reductase] + Oxygen <=> 4-Cholesten-7alpha,12alpha-diol-3-one + [Oxidized NADPH---hemoprotein reductase] + H2O (R04826, EC 1.14.14.139). Catalysed by sterol 12-alpha-hydroxylase: 132849183.
Step 4: 4-Cholesten-7alpha,12alpha-diol-3-one <=> 7alpha,12alpha-Dihydroxy-5beta-cholestan-3-one. 7alpha,12alpha-Dihydroxy-5beta-cholestan-3-one + NADP+ <=> 4-Cholesten-7alpha,12alpha-diol-3-one + NADPH + H+ (R04823, EC 1.3.1.3). Catalysed by 3-oxo-5-beta-steroid 4-dehydrogenase: 132859276.
Step 5: 7alpha,12alpha-Dihydroxy-5beta-cholestan-3-one <=> 3alpha,7alpha,12alpha-Trihydroxy-5beta-cholestane. Reaction R04824 or R04825. No gene is listed for this step.
Step 6: 3alpha,7alpha,12alpha-Trihydroxy-5beta-cholestane <=> 3alpha,7alpha,12alpha,26-Tetrahydroxy-5beta-cholestane. 3alpha,7alpha,12alpha-Trihydroxy-5beta-cholestane + Oxygen + 2 H+ + 2 Reduced adrenal ferredoxin <=> 3alpha,7alpha,12alpha,26-Tetrahydroxy-5beta-cholestane + H2O + 2 Oxidized adrenal ferredoxin (R04807, EC 1.14.15.15). Catalysed by cholestanetriol 26-monooxygenase: 132844928, 132850104, 132850336, 132850337.
Step 7: 3alpha,7alpha,12alpha,26-Tetrahydroxy-5beta-cholestane <=> 3alpha,7alpha,12alpha-Trihydroxy-5beta-cholestan-26-al (R08759, EC 1.14.15.15). Catalysed by cholestanetriol 26-monooxygenase: 132844928, 132850104, 132850336, 132850337.
Step 8: 3alpha,7alpha,12alpha-Trihydroxy-5beta-cholestan-26-al <=> 3alpha,7alpha,12alpha-Trihydroxy-5beta-cholestanoate. 3alpha,7alpha,12alpha-Trihydroxy-5beta-cholestan-26-al + Oxygen + 2 H+ + 2 Reduced adrenal ferredoxin <=> 3alpha,7alpha,12alpha-Trihydroxy-5beta-cholestanoate + H2O + 2 Oxidized adrenal ferredoxin (R08761, EC 1.14.15.15). Catalysed by cholestanetriol 26-monooxygenase: 132844928, 132850104, 132850336, 132850337.
Step 9: 3alpha,7alpha,12alpha-Trihydroxy-5beta-cholestanoate <=> (25R)-3alpha,7alpha,12alpha-Trihydroxy-5beta-cholestan-26-oyl-CoA. Reaction R08733. No gene is listed for this step.
Step 10: (25R)-3alpha,7alpha,12alpha-Trihydroxy-5beta-cholestan-26-oyl-CoA <=> (25S)-3alpha,7alpha,12alpha-Trihydroxy-5beta-cholestan-26-oyl-CoA (R08734, EC 5.1.99.4). Catalysed by alpha-methylacyl-CoA racemase: amacr (132859719).
Step 11: (25S)-3alpha,7alpha,12alpha-Trihydroxy-5beta-cholestan-26-oyl-CoA <=> (24E)-3alpha,7alpha,12alpha-Trihydroxy-5beta-cholest-24-enoyl-CoA. Reaction R08735. No gene is listed for this step.
Step 12: (24E)-3alpha,7alpha,12alpha-Trihydroxy-5beta-cholest-24-enoyl-CoA <=> (24R,25R)-3alpha,7alpha,12alpha,24-Tetrahydroxy-5beta-cholestanoyl-CoA. (24R,25R)-3alpha,7alpha,12alpha,24-Tetrahydroxy-5beta-cholestanoyl-CoA <=> (24E)-3alpha,7alpha,12alpha-Trihydroxy-5beta-cholest-24-enoyl-CoA + H2O (R04813, EC 4.2.1.107). Catalysed by (3R)-3-hydroxyacyl-CoA dehydrogenase / 3a,7a,12a-trihydroxy-5b-cholest-24-enoyl-CoA hydratase / enoyl-CoA hydratase 2: hsd17b4.
Step 13: (24R,25R)-3alpha,7alpha,12alpha,24-Tetrahydroxy-5beta-cholestanoyl-CoA <=> 3alpha,7alpha,12alpha-Trihydroxy-5beta-24-oxocholestanoyl-CoA. (24R,25R)-3alpha,7alpha,12alpha,24-Tetrahydroxy-5beta-cholestanoyl-CoA + NAD+ <=> 3alpha,7alpha,12alpha-Trihydroxy-5beta-24-oxocholestanoyl-CoA + NADH + H+ (R04812, EC 1.1.1.-). Catalysed by (3R)-3-hydroxyacyl-CoA dehydrogenase / 3a,7a,12a-trihydroxy-5b-cholest-24-enoyl-CoA hydratase / enoyl-CoA hydratase 2: hsd17b4.
Step 14: 3alpha,7alpha,12alpha-Trihydroxy-5beta-24-oxocholestanoyl-CoA <=> Choloyl-CoA. Propanoyl-CoA + Choloyl-CoA <=> CoA + 3alpha,7alpha,12alpha-Trihydroxy-5beta-24-oxocholestanoyl-CoA (R03719, EC 2.3.1.176). Catalysed by sterol carrier protein 2: scp2a.
Step 15: Choloyl-CoA <=> Cholic acid. Choloyl-CoA + H2O <=> Cholic acid + CoA (R07296, EC 3.1.2.27). Catalysed by bile acid-CoA:amino acid N-acyltransferase: 132838449; acyl-CoA thioesterase 8: acot8 (132838415).
Step 16: From the product of step 2: 7alpha-Hydroxycholest-4-en-3-one <=> 7alpha-Hydroxy-5beta-cholestan-3-one. 7alpha-Hydroxy-5beta-cholestan-3-one + NADP+ <=> 7alpha-Hydroxycholest-4-en-3-one + NADPH + H+ (R04817, EC 1.3.1.3). Catalysed by 3-oxo-5-beta-steroid 4-dehydrogenase: 132859276.
Step 17: 7alpha-Hydroxy-5beta-cholestan-3-one <=> 3alpha,7alpha-Dihydroxy-5beta-cholestane. Reaction R04818 or R04819. No gene is listed for this step.
Step 18: 3alpha,7alpha-Dihydroxy-5beta-cholestane <=> 3alpha,7alpha,26-Trihydroxy-5beta-cholestane. 3alpha,7alpha-Dihydroxy-5beta-cholestane + Oxygen + 2 H+ + 2 Reduced adrenal ferredoxin <=> 3alpha,7alpha,26-Trihydroxy-5beta-cholestane + H2O + 2 Oxidized adrenal ferredoxin (R04806, EC 1.14.15.15). Catalysed by cholestanetriol 26-monooxygenase: 132844928, 132850104, 132850336, 132850337.
Step 19: 3alpha,7alpha,26-Trihydroxy-5beta-cholestane <=> 3alpha,7alpha-Dihydroxy-5beta-cholestan-26-al (R08758, EC 1.14.15.15). Catalysed by cholestanetriol 26-monooxygenase: 132844928, 132850104, 132850336, 132850337.
Step 20: 3alpha,7alpha-Dihydroxy-5beta-cholestan-26-al <=> 3alpha,7alpha-Dihydroxy-5beta-cholestanate. 3alpha,7alpha-Dihydroxy-5beta-cholestan-26-al + Oxygen + 2 H+ + 2 Reduced adrenal ferredoxin <=> 3alpha,7alpha-Dihydroxy-5beta-cholestanate + H2O + 2 Oxidized adrenal ferredoxin (R08760, EC 1.14.15.15). Catalysed by cholestanetriol 26-monooxygenase: 132844928, 132850104, 132850336, 132850337.
Step 21: 3alpha,7alpha-Dihydroxy-5beta-cholestanate <=> (25R)-3alpha,7alpha-Dihydroxy-5beta-cholestanoyl-CoA. Reaction R08738. No gene is listed for this step.
Step 22: (25R)-3alpha,7alpha-Dihydroxy-5beta-cholestanoyl-CoA <=> (25S)-3alpha,7alpha-Dihydroxy-5beta-cholestanoyl-CoA (R08739, EC 5.1.99.4). Catalysed by alpha-methylacyl-CoA racemase: amacr.
Step 23: (25S)-3alpha,7alpha-Dihydroxy-5beta-cholestanoyl-CoA <=> (24E)-3alpha,7alpha-Dihydroxy-5beta-cholest-24-enoyl-CoA. Reaction R08740. No gene is listed for this step.
Step 24: (24E)-3alpha,7alpha-Dihydroxy-5beta-cholest-24-enoyl-CoA <=> (24R,25R)-3alpha,7alpha,24-Trihydroxy-5beta-cholestanoyl-CoA. (24E)-3alpha,7alpha-Dihydroxy-5beta-cholest-24-enoyl-CoA + H2O <=> (24R,25R)-3alpha,7alpha,24-Trihydroxy-5beta-cholestanoyl-CoA (R04809, EC 4.2.1.107). Catalysed by (3R)-3-hydroxyacyl-CoA dehydrogenase / 3a,7a,12a-trihydroxy-5b-cholest-24-enoyl-CoA hydratase / enoyl-CoA hydratase 2: hsd17b4.
Step 25: (24R,25R)-3alpha,7alpha,24-Trihydroxy-5beta-cholestanoyl-CoA <=> 3alpha,7alpha-Dihydroxy-5beta-24-oxocholestanoyl-CoA. (24R,25R)-3alpha,7alpha,24-Trihydroxy-5beta-cholestanoyl-CoA + NAD+ <=> 3alpha,7alpha-Dihydroxy-5beta-24-oxocholestanoyl-CoA + NADH + H+ (R04810, EC 1.1.1.-). Catalysed by (3R)-3-hydroxyacyl-CoA dehydrogenase / 3a,7a,12a-trihydroxy-5b-cholest-24-enoyl-CoA hydratase / enoyl-CoA hydratase 2: hsd17b4.
Step 26: 3alpha,7alpha-Dihydroxy-5beta-24-oxocholestanoyl-CoA <=> Chenodeoxycholoyl-CoA. Propanoyl-CoA + Chenodeoxycholoyl-CoA <=> CoA + 3alpha,7alpha-Dihydroxy-5beta-24-oxocholestanoyl-CoA (R04811, EC 2.3.1.176). Catalysed by sterol carrier protein 2: scp2a.
Step 27: Chenodeoxycholoyl-CoA <=> Chenodeoxycholate. Chenodeoxycholate + CoA <=> Chenodeoxycholoyl-CoA + H2O (R03974, EC 3.1.2.27). Catalysed by bile acid-CoA:amino acid N-acyltransferase: 132838449; acyl-CoA thioesterase 8: acot8.

Reaction sequence 92 (genes listed for only part of it):
Step 1: D-Ribulose 1,5-bisphosphate <=> 2-Phosphoglycolate + 3-Phospho-D-glycerate. Reaction R03140. No gene is listed for this step.
Step 2: 2-Phosphoglycolate <=> Glycolate. 2-Phosphoglycolate + H2O <=> Glycolate + Orthophosphate (R01334, EC 3.1.3.18). Catalysed by phosphoglycolate phosphatase: pgp (132839319).
Step 3: Glycolate + Oxygen <=> Glyoxylate + Hydrogen peroxide (R00475, EC 1.1.3.15). Catalysed by (S)-2-hydroxy-acid oxidase: hao2 (132850050), hao1 (132852338).
Step 4: Hydrogen peroxide => Oxygen. 2 Hydrogen peroxide <=> Oxygen + 2 H2O (R00009, EC 1.11.1.6). Catalysed by catalase: cat (132856609).
Step 5: From the product of step 3: Glyoxylate + L-Glutamate <=> 2-Oxoglutarate + Glycine. Glycine + 2-Oxoglutarate <=> Glyoxylate + L-Glutamate (R00372, EC 2.6.1.44). Catalysed by alanine-glyoxylate transaminase / (R)-3-amino-2-methylpropionate-pyruvate transaminase: agxt2 (132860296); alanine-glyoxylate transaminase / serine-glyoxylate transaminase / serine-pyruvate transaminase: agxta (132844381), agxtb (132857997).
Alternative to step 5: Glyoxylate <=> Glycine. L-Alanine + Glyoxylate <=> Pyruvate + Glycine (R00369, EC 2.6.1.44). Catalysed by alanine-glyoxylate transaminase / (R)-3-amino-2-methylpropionate-pyruvate transaminase: agxt2; alanine-glyoxylate transaminase / serine-glyoxylate transaminase / serine-pyruvate transaminase: agxta, agxtb.
Step 6: Glycine <=> L-Serine. Reaction R00945 (shmt2, 132864111, shmt1), as in step 1 of reaction sequence 37.
Step 7: L-Serine + Glyoxylate <=> Hydroxypyruvate + Glycine (R00588, EC 2.6.1.45). Catalysed by alanine-glyoxylate transaminase / serine-glyoxylate transaminase / serine-pyruvate transaminase: agxta, agxtb.
Step 8: Hydroxypyruvate <=> D-Glycerate. D-Glycerate + NAD+ <=> Hydroxypyruvate + NADH + H+ (R01388, EC 1.1.1.81). Catalysed by glyoxylate/hydroxypyruvate reductase: grhprb (132841911), grhpra (132855600). Alternatively: D-Glycerate + NADP+ <=> Hydroxypyruvate + NADPH + H+ (R01392, EC 1.1.1.79, 1.1.1.81). Catalysed by glyoxylate/hydroxypyruvate reductase: grhprb, grhpra.
Step 9: D-Glycerate <=> 3-Phospho-D-glycerate. Reaction R01514. No gene is listed for this step.
Step 10: From the product of step 7: Glycine <=> Ammonia. Reaction R01221 (gldc, dldh, amt, gcshb, gcsha), as in step 4 of reaction sequence 54.

Reaction sequence 93 (genes listed for only part of it):
Step 1: GTP <=> Formamidopyrimidine nucleoside triphosphate. Reaction R00428 (gch1, gch2), as in step 1 of reaction sequence 30.
Step 2: Formamidopyrimidine nucleoside triphosphate <=> 2,5-Diaminopyrimidine nucleoside triphosphate. Reaction R05046 (gch1, gch2), as in step 2 of reaction sequence 30.
Step 3: 2,5-Diaminopyrimidine nucleoside triphosphate <=> 2,5-Diamino-6-(5'-triphosphoryl-3',4'-trihydroxy-2'-oxopentyl)-amino-4-oxopyrimidine. Reaction R05048 (gch1, gch2), as in step 3 of reaction sequence 30.
Step 4: 2,5-Diamino-6-(5'-triphosphoryl-3',4'-trihydroxy-2'-oxopentyl)-amino-4-oxopyrimidine <=> 7,8-Dihydroneopterin 3'-triphosphate. Reaction R04639 (gch1, gch2), as in step 4 of reaction sequence 30.
Step 5: 7,8-Dihydroneopterin 3'-triphosphate <=> Dihydroneopterin phosphate. Reaction R04638. No gene is listed for this step.
Step 6: Dihydroneopterin phosphate <=> 7,8-Dihydroneopterin. Reaction R04621. No gene is listed for this step.
Alternative to steps 5-6: 7,8-Dihydroneopterin 3'-triphosphate <=> 7,8-Dihydroneopterin. 7,8-Dihydroneopterin 3'-triphosphate + 3 H2O <=> 7,8-Dihydroneopterin + 3 Orthophosphate (R04620, EC 3.1.3.1). Catalysed by alkaline phosphatase: alpl (132838281), alpi.2 (132854908), 132854916, 132854932, alp3 (132858380).
Step 7: 7,8-Dihydroneopterin <=> 6-(Hydroxymethyl)-7,8-dihydropterin. Reaction R03504. No gene is listed for this step.
Step 8: 6-(Hydroxymethyl)-7,8-dihydropterin <=> 6-Hydroxymethyl-7,8-dihydropterin diphosphate. Reaction R03503. No gene is listed for this step.
Step 9: From the product of step 7: 6-(Hydroxymethyl)-7,8-dihydropterin <=> Dihydropteroate. Reaction R03066. No gene is listed for this step.
Step 10: From the product of step 8: 6-Hydroxymethyl-7,8-dihydropterin diphosphate <=> Dihydropteroate. Reaction R03067. No gene is listed for this step.
Step 11: Dihydropteroate <=> Dihydrofolate. ATP + Dihydropteroate + L-Glutamate <=> ADP + Orthophosphate + Dihydrofolate (R02237, EC 6.3.2.17). Catalysed by folylpolyglutamate synthase: fpgs (132859843).
Step 12: Dihydrofolate <=> Tetrahydrofolate. Tetrahydrofolate + NAD+ <=> Dihydrofolate + NADH + H+ (R00936, EC 1.5.1.3). Catalysed by dihydrofolate reductase: zgc:153031 (132851354), dhfr (132855294). Alternatively: Tetrahydrofolate + NADP+ <=> Dihydrofolate + NADPH + H+ (R00939, EC 1.5.1.3). Catalysed by dihydrofolate reductase: zgc:153031, dhfr.

Reaction sequence 94 (genes listed for only part of it):
Step 1: 1-Phosphatidyl-D-myo-inositol <=> (GlcNAc)1 (Ino-P)1. UDP-N-acetyl-D-glucosamine + 1-Phosphatidyl-D-myo-inositol <=> UDP + G00143 (R05916, EC 2.4.1.198). Catalysed by phosphatidylinositol N-acetylglucosaminyltransferase subunit A: piga (132849953); phosphatidylinositol N-acetylglucosaminyltransferase subunit H: pigh (132843040); phosphatidylinositol N-acetylglucosaminyltransferase subunit C: pigc (132842356), 132843393; phosphatidylinositol N-acetylglucosaminyltransferase subunit Q: pigq (132860886); phosphatidylinositol N-acetylglucosaminyltransferase subunit P: pigp (132863286); dolichol phosphate-mannose biosynthesis regulatory protein: dpm2 (132840831); phosphatidylinositol N-acetylglucosaminyltransferase subunit Y: 132855814.
Step 2: (GlcNAc)1 (Ino-P)1 <=> (GlcN)1 (Ino-P)1. G00143 + H2O <=> G00144 + Acetate (R05917, EC 3.5.1.89). Catalysed by N-acetylglucosaminylphosphatidylinositol deacetylase: pigl (132840836).
Step 3: (GlcN)1 (Ino-P)1 <=> (GlcN)1 (Ino(acyl)-P)1. Reaction R05918. No gene is listed for this step.
Step 4: (GlcN)1 (Ino(acyl)-P)1 <=> (GlcN)1 (Ino(acyl)-P)1 (Man)1. Dolichyl phosphate D-mannose + G00145 <=> Dolichyl phosphate + G00146 (R05919, EC 2.4.1.-). Catalysed by GPI mannosyltransferase 1 subunit M: pigm (132840433); GPI mannosyltransferase 1 subunit X: pigx (132854233).
Step 5: (GlcN)1 (Ino(acyl)-P)1 (Man)1 <=> (GlcN)1 (Ino(acyl)-P)1 (Man)2. G00146 + Dolichyl phosphate D-mannose <=> G13128 + Dolichyl phosphate (R12350, EC 2.4.1.-). Catalysed by GPI mannosyltransferase 2: pigv (132845720).
Step 6: (GlcN)1 (Ino(acyl)-P)1 (Man)2 <=> (GlcN)1 (Ino(acyl)-P)1 (Man)2 (EtN)1 (P)1. G13128 + Phosphatidylethanolamine <=> G00148 + 1,2-Diacyl-sn-glycerol (R12351, EC 2.7.-.-). Catalysed by GPI ethanolamine phosphate transferase 1: pign (132840301).
Step 7: (GlcN)1 (Ino(acyl)-P)1 (Man)2 (EtN)1 (P)1 <=> (GlcN)1 (Ino(acyl)-P)1 (Man)3 (EtN)1 (P)1. Dolichyl phosphate D-mannose + G00148 <=> Dolichyl phosphate + G00149 (R05922, EC 2.4.1.-). Catalysed by GPI mannosyltransferase 3: pigb (132851487).
Step 8: (GlcN)1 (Ino(acyl)-P)1 (Man)3 (EtN)1 (P)1 <=> (GlcN)1 (Ino(acyl)-P)1 (Man)3 (EtN)2 (P)2. Phosphatidylethanolamine + G00149 <=> 1,2-Diacyl-sn-glycerol + G13044 (R08107, EC 2.7.-.-). Catalysed by GPI ethanolamine phosphate transferase 2/3 subunit F: pigf (132863370); GPI ethanolamine phosphate transferase 3 subunit O: pigo (132863365).
Step 9: (GlcN)1 (Ino(acyl)-P)1 (Man)3 (EtN)2 (P)2 <=> (GlcN)1 (Ino(acyl)-P)1 (Man)3 (EtN)3 (P)3. Phosphatidylethanolamine + G13044 <=> 1,2-Diacyl-sn-glycerol + G13152 (R12702, EC 2.7.-.-). Catalysed by GPI ethanolamine phosphate transferase 2/3 subunit F: pigf; ethanolamine phosphate transferase 2 subunit G: pigg (132855620).

Reaction sequence 95 (genes listed for only part of it):
Step 1: L-Tryptophan <=> L-Formylkynurenine. Reaction R00678 (tdo2b, ido1), as in step 1 of reaction sequence 23.
Step 2: L-Formylkynurenine <=> L-Kynurenine. Reaction R01959 (afmid), as in step 2 of reaction sequence 23.
Step 3: L-Kynurenine <=> 3-Hydroxy-L-kynurenine. Reaction R01960 (132847486), as in step 3 of reaction sequence 23.
Step 4: 3-Hydroxy-L-kynurenine <=> 3-Hydroxyanthranilate. Reaction R02668 (kynu), as in step 4 of reaction sequence 23.
Step 5: 3-Hydroxyanthranilate <=> 2-Amino-3-carboxymuconate semialdehyde. Reaction R02665 (haao), as in step 5 of reaction sequence 23.
Step 6: 2-Amino-3-carboxymuconate semialdehyde <=> Quinolinate. Quinolinate + H2O <=> 2-Amino-3-carboxymuconate semialdehyde (R04293). Non-enzymatic.
Step 7: Quinolinate <=> Nicotinate D-ribonucleotide. Reaction R03348. No gene is listed for this step.
Step 8: Nicotinate D-ribonucleotide <=> Deamino-NAD+. ATP + Nicotinate D-ribonucleotide <=> Diphosphate + Deamino-NAD+ (R03005, EC 2.7.7.1, 2.7.7.18). Catalysed by nicotinamide mononucleotide adenylyltransferase: nmnat2 (132847869), nmnat1 (132862504).
Step 9: Deamino-NAD+ <=> NAD+. ATP + Deamino-NAD+ + L-Glutamine + H2O <=> AMP + Diphosphate + NAD+ + L-Glutamate (R00257, EC 6.3.5.1). Catalysed by NAD+ synthase (glutamine-hydrolysing): nadsyn1 (132856593).

Reaction sequence 96:
Step 1: L-Glutamine <=> Carbamoyl phosphate. 2 ATP + L-Glutamine + HCO3- + H2O <=> 2 ADP + Orthophosphate + L-Glutamate + Carbamoyl phosphate (R00575, EC 6.3.5.5). Catalysed by carbamoyl-phosphate synthase / aspartate carbamoyltransferase / dihydroorotase: cad (132854368).
Step 2: Carbamoyl phosphate <=> N-Carbamoyl-L-aspartate. Carbamoyl phosphate + L-Aspartate <=> Orthophosphate + N-Carbamoyl-L-aspartate (R01397, EC 2.1.3.2). Catalysed by carbamoyl-phosphate synthase / aspartate carbamoyltransferase / dihydroorotase: cad.
Step 3: N-Carbamoyl-L-aspartate <=> (S)-Dihydroorotate. (S)-Dihydroorotate + H2O <=> N-Carbamoyl-L-aspartate (R01993, EC 3.5.2.3). Catalysed by carbamoyl-phosphate synthase / aspartate carbamoyltransferase / dihydroorotase: cad.
Step 4: (S)-Dihydroorotate <=> Orotate. (S)-Dihydroorotate + Quinone <=> Orotate + Hydroquinone (R01868, EC 1.3.5.2). Catalysed by dihydroorotate dehydrogenase: dhodh (132857055).
Step 5: Orotate + 5-Phospho-alpha-D-ribose 1-diphosphate <=> Orotidine 5'-phosphate. Orotidine 5'-phosphate + Diphosphate <=> Orotate + 5-Phospho-alpha-D-ribose 1-diphosphate (R01870, EC 2.4.2.10). Catalysed by uridine monophosphate synthetase: umps (132850505).
Step 6: Orotidine 5'-phosphate <=> UMP. Orotidine 5'-phosphate <=> UMP + CO2 (R00965, EC 4.1.1.23). Catalysed by uridine monophosphate synthetase: umps.

Reaction sequence 97 (genes listed for only part of it):
Step 1: Propanoyl-CoA <=> Propenoyl-CoA. Electron-transferring flavoprotein + Propanoyl-CoA <=> Reduced electron-transferring flavoprotein + Propenoyl-CoA (R04432, EC 1.3.8.1). Catalysed by butyryl-CoA dehydrogenase: acads. Alternatively: Propanoyl-CoA + Oxygen <=> Propenoyl-CoA + Hydrogen peroxide (R12356, EC 1.3.3.6). Catalysed by acyl-CoA oxidase: acox1, acox3.
Step 2: Propenoyl-CoA <=> 3-Hydroxypropionyl-CoA. 3-Hydroxypropionyl-CoA <=> Propenoyl-CoA + H2O (R03045, EC 4.2.1.17). Catalysed by enoyl-CoA hydratase: echs1; enoyl-CoA hydratase / 3-hydroxyacyl-CoA dehydrogenase / 3,2-trans-enoyl-CoA isomerase: ehhadh; enoyl-CoA hydratase / long-chain 3-hydroxyacyl-CoA dehydrogenase: hadhab, hadhaa.
Step 3: 3-Hydroxypropionyl-CoA <=> 3-Hydroxypropanoate. 3-Hydroxypropanoate + CoA <=> 3-Hydroxypropionyl-CoA + H2O (R03158, EC 3.1.2.4). Catalysed by 3-hydroxyisobutyryl-CoA hydrolase: hibch (132850481).
Step 4: 3-Hydroxypropanoate <=> 3-Oxopropanoate. Reaction R01608. No gene is listed for this step.
Step 5: 3-Oxopropanoate <=> Acetyl-CoA. 3-Oxopropanoate + CoA + NAD+ <=> Acetyl-CoA + CO2 + NADH + H+ (R00705, EC 1.2.1.18, 1.2.1.27). Catalysed by malonate-semialdehyde dehydrogenase (acetylating) / methylmalonate-semialdehyde dehydrogenase: aldh6a1 (132852574). Alternatively: 3-Oxopropanoate + CoA + NADP+ <=> Acetyl-CoA + CO2 + NADPH + H+ (R00706, EC 1.2.1.18). Catalysed by malonate-semialdehyde dehydrogenase (acetylating) / methylmalonate-semialdehyde dehydrogenase: aldh6a1.

Reaction sequence 98 (genes listed for only part of it):
Step 1: L-Glutamyl-tRNA(Glu) <=> (S)-4-Amino-5-oxopentanoate. Reaction R04109. No gene is listed for this step.
Step 2: (S)-4-Amino-5-oxopentanoate <=> 5-Aminolevulinate. Reaction R02272. No gene is listed for this step.
Step 3: 5-Aminolevulinate <=> Porphobilinogen. Reaction R00036 (alad), as in step 2 of reaction sequence 21.
Step 4: Porphobilinogen <=> Hydroxymethylbilane. Reaction R00084 (hmbsa, 132860244), as in step 3 of reaction sequence 21.
Step 5: Hydroxymethylbilane <=> Uroporphyrinogen III. Reaction R03165 (uros), as in step 4 of reaction sequence 21.
Step 6: Uroporphyrinogen III <=> Coproporphyrinogen III. Reaction R03197 (urod), as in step 5 of reaction sequence 21.
Step 7: Coproporphyrinogen III <=> Coproporphyrin III. Coproporphyrinogen III + 3 Oxygen <=> Coproporphyrin III + 3 Hydrogen peroxide (R04178, EC 1.3.3.15). Catalysed by protoporphyrinogen/coproporphyrinogen III oxidase: ppox.
Step 8: Coproporphyrin III <=> Fe-coproporphyrin III. Fe-coproporphyrin III + 2 H+ <=> Coproporphyrin III + Fe2+ (R11329, EC 4.99.1.9). Catalysed by protoporphyrin/coproporphyrin ferrochelatase: fech.
Step 9: Fe-coproporphyrin III <=> Heme. Reaction R11522. No gene is listed for this step.

Reaction sequence 99 (genes listed for only part of it):
Step 1: Pregnenolone <=> 17alpha-Hydroxypregnenolone. Reaction R03783 (cyp17a1, 132862061), as in step 1 of reaction sequence 27.
Step 2: 17alpha-Hydroxypregnenolone <=> 17alpha-Hydroxyprogesterone. 17alpha-Hydroxypregnenolone + NAD+ <=> 17alpha-Hydroxyprogesterone + NADH + H+ (R03327, EC 1.1.1.145, 5.3.3.1). Catalysed by 3beta-hydroxy-Delta5-steroid dehydrogenase / steroid Delta-isomerase: hsd3b1.
Step 3: 17alpha-Hydroxyprogesterone <=> 5alpha-Pregnan-17alpha-ol-3,20-dione. 5alpha-Pregnan-17alpha-ol-3,20-dione + NADP+ <=> 17alpha-Hydroxyprogesterone + NADPH + H+ (R13215, EC 1.3.1.22). Catalysed by 3-oxo-5-alpha-steroid 4-dehydrogenase 1: srd5a1.
Step 4: 5alpha-Pregnan-17alpha-ol-3,20-dione <=> 5alpha-Pregnane-3alpha,17alpha-diol-20-one. Reaction R13216 or R13217. No gene is listed for this step.
Step 5: 5alpha-Pregnane-3alpha,17alpha-diol-20-one <=> Androsterone. 5alpha-Pregnane-3alpha,17alpha-diol-20-one + [Reduced NADPH---hemoprotein reductase] + Oxygen <=> Androsterone + Acetate + [Oxidized NADPH---hemoprotein reductase] + H2O (R13218, EC 1.14.14.32). Catalysed by steroid 17alpha-monooxygenase / 17alpha-hydroxyprogesterone deacetylase: cyp17a1, 132862061.
Step 6: Androsterone <=> Androstan-3alpha,17beta-diol. Androsterone + NADPH + H+ <=> Androstan-3alpha,17beta-diol + NADP+ (R13219, EC 1.1.1.64). Catalysed by testosterone 17beta-dehydrogenase (NADP+): hsd17b3.
Step 7: Androstan-3alpha,17beta-diol <=> Dihydrotestosterone. Androstan-3alpha,17beta-diol + NAD+ <=> Dihydrotestosterone + NADH + H+ (R04330, EC 1.1.1.-). Catalysed by 11-cis-retinol dehydrogenase / 3alpha-hydroxysteroid dehydrogenase: rdh5 (132838326).

Reaction sequence 100 (genes listed for only part of it):
Step 1: [Protein]-L-serine + UDP-N-acetyl-D-galactosamine <=> Tn antigen. UDP-N-acetyl-D-galactosamine + [Protein]-L-serine <=> UDP + Tn antigen (R05907, EC 2.4.1.41). Catalysed by polypeptide N-acetylgalactosaminyltransferase: galnt1 (132840071), galnt11 (132845515), galntl6 (132846748), galnt2 (132847554), galnt7 (132847682), galnt13 (132850203), galnt3 (132850255), 132850381, galnt16 (132852495), galnt14 (132854746), galnt9 (132854954), 132855659, 132855660, galnt18a (132855857), 132856175, galnt18b (132857625), galnt17 (132858023), galnt10 (132859721), galnt6 (132862830), galnt12 (132863834), galnt4 (132863978).
Step 2: Tn antigen <=> Thomsen-Friedenreich antigen. UDP-D-galactose + Tn antigen <=> UDP + Thomsen-Friedenreich antigen (R05908, EC 2.4.1.122). Catalysed by glycoprotein-N-acetylgalactosamine 3-beta-galactosyltransferase: c1galt1lb (132844151), c1galt1la (132862230); C1GALT1-specific chaperone 1: c1galt1c1 (132856417).
Step 3: Thomsen-Friedenreich antigen <=> (Gal)1 (GalNAc)1 (GlcNAc)1 (Ser/Thr)1. UDP-N-acetyl-D-glucosamine + Thomsen-Friedenreich antigen <=> UDP + G00025 (R05912, EC 2.4.1.102). Catalysed by beta-1,3-galactosyl-O-glycosyl-glycoprotein beta-1,6-N-acetylglucosaminyltransferase: sb:cb288 (132853817), 132853829; N-acetylglucosaminyltransferase 3, mucin type: gcnt3 (132857142); beta-1,6-N-acetylglucosaminyltransferase 4: gcnt4a (132855247).
Step 4: From the product of step 1: Tn antigen <=> (GalNAc)1 (GlcNAc)1 (Ser/Thr)1. Reaction R05909. No gene is listed for this step.
Step 5: (GalNAc)1 (GlcNAc)1 (Ser/Thr)1 <=> (GalNAc)1 (GlcNAc)2 (Ser/Thr)1. UDP-N-acetyl-D-glucosamine + G00028 <=> UDP + G00029 (R05915, EC 2.4.1.148). Catalysed by N-acetylglucosaminyltransferase 3, mucin type: gcnt3.
Step 6: From the product of step 1: Tn antigen <=> (GalNAc)1 (GlcNAc)1 (Ser/Thr)1. UDP-N-acetyl-D-glucosamine + Tn antigen <=> UDP + G00031 (R05910, EC 2.4.1.102). Catalysed by beta-1,3-galactosyl-O-glycosyl-glycoprotein beta-1,6-N-acetylglucosaminyltransferase: sb:cb288, 132853829.

Reaction sequence 101 (genes listed for only part of it):
Step 1: L-Aspartate <=> Iminoaspartate. L-Aspartate + NAD+ <=> Iminoaspartate + NADH + H+ (R07410, EC 1.4.1.21). Catalysed by aspartate dehydrogenase: aspdh (132860588). Alternatively: L-Aspartate + NADP+ <=> Iminoaspartate + NADPH + H+ (R07407, EC 1.4.1.21). Catalysed by aspartate dehydrogenase: aspdh.
Step 2: Iminoaspartate <=> Quinolinate. Reaction R04292. No gene is listed for this step.
Step 3: Quinolinate <=> Nicotinate D-ribonucleotide. Reaction R03348. No gene is listed for this step.
Step 4: Nicotinate D-ribonucleotide <=> Deamino-NAD+. Reaction R03005 (nmnat2, nmnat1), as in step 8 of reaction sequence 95.
Step 5: Deamino-NAD+ <=> NAD+. Reaction R00257 (nadsyn1), as in step 9 of reaction sequence 95.

Reaction sequence 102:
Step 1: Octanoyl-[acp] <=> [Lipoyl-carrier protein E2]-N6-octanoyl-L-lysine. Octanoyl-[acp] + Lipoyl-carrier protein E2 <=> [Lipoyl-carrier protein E2]-N6-octanoyl-L-lysine + Acyl-carrier protein (R12427, EC 2.3.1.181). Catalysed by lipoyltransferase 1: lipt1.

The pathway described above: Metabolic pathways - Tachysurus vachellii
KEGG pathway tvc01100
